Cardiolipin Biosynthesis CL(8:0/i-13:0/18:2(9Z,11Z)/23:0) (SMP0432612)

Organism: Mus musculus
Category: Metabolite Pathway / Metabolic

Description
Cardiolipin (CL) is an important component of the inner mitochondrial membrane where it constitutes about 20% of the total lipid composition. It is essential for the optimal function of numerous enzymes that are involved in mitochondrial energy metabolism (Wikipedia). Cardiolipin biosynthesis occurs mainly in the mitochondria, but there also exists an alternative synthesis route for CDP-diacylglycerol that takes place in the endoplasmic reticulum. This second route may supplement this pathway. All membrane-localized enzymes are coloured dark green in the image. First, dihydroxyacetone phosphate (or glycerone phosphate) from glycolysis is used by the cytosolic enzyme glycerol-3-phosphate dehydrogenase [NAD(+)] to synthesize sn-glycerol 3-phosphate. Second, the mitochondrial outer membrane enzyme glycerol-3-phosphate acyltransferase esterifies an acyl-group to the sn-1 position of sn-glycerol 3-phosphate to form 1-acyl-sn-glycerol 3-phosphate (lysophosphatidic acid or LPA). Third, the enzyme 1-acyl-sn-glycerol-3-phosphate acyltransferase converts LPA into phosphatidic acid (PA or 1,2-diacyl-sn-glycerol 3-phosphate) by esterifying an acyl-group to the sn-2 position of the glycerol backbone. PA is then transferred to the inner mitochondrial membrane to continue cardiolipin synthesis. Fourth, magnesium-dependent phosphatidate cytidylyltransferase catalyzes the conversion of PA into CDP-diacylglycerol. Fifth, CDP-diacylglycerol--glycerol-3-phosphate 3-phosphatidyltransferase synthesizes phosphatidylglycerophosphate (PGP). Sixth, phosphatidylglycerophosphatase and protein-tyrosine phosphatase dephosphorylates PGP to form phosphatidylglycerol (PG). Last, cardiolipin synthase catalyzes the synthesis of cardiolipin by transferring a phosphatidyl group from a second CDP-diacylglycerol to PG. It requires a divalent metal cation cofactor.

References
PMID 3027100, PMID 3755721, PMID 3015943, PMID 1721057, PMID 16682971, PMID 16141072